# Fatty acid metabolism - Yersinia pestis CO92 (biovar Orientalis)
KEGG pathway ype01212
Organism: Yersinia pestis CO92 (biovar Orientalis) (Prokaryotes > Bacteria > Enterobacteria > Yersinia)
Genes are placed on KEGG's reference pathway by orthology. The organism may not use every step.
Class: Pathway map

Fatty acid biosynthesis, elongation (module M00083, complete in this genome):
1) Acetyl-[acyl-carrier protein] + Malonyl-[acyl-carrier protein] => Acetoacetyl-[acp]. Acetyl-[acyl-carrier protein] + Malonyl-[acyl-carrier protein] <=> Acetoacetyl-[acp] + CO2 + Acyl-carrier protein (R04355, EC 2.3.1.179, 2.3.1.41). Catalysed by 3-oxoacyl-[acyl-carrier-protein] synthase I: YPO1455, fabB (YPO2757); 3-oxoacyl-[acyl-carrier-protein] synthase II: fabF (YPO1601).
2) Acetoacetyl-[acp] => (3R)-3-Hydroxybutanoyl-[acyl-carrier protein]. (3R)-3-Hydroxybutanoyl-[acyl-carrier protein] + NADP+ <=> Acetoacetyl-[acp] + NADPH + H+ (R04533, EC 1.1.1.100). Catalysed by 3-oxoacyl-[acyl-carrier protein] reductase: YPO1456, fabG (YPO1599).
3) (3R)-3-Hydroxybutanoyl-[acyl-carrier protein] => But-2-enoyl-[acyl-carrier protein]. (3R)-3-Hydroxybutanoyl-[acyl-carrier protein] <=> But-2-enoyl-[acyl-carrier protein] + H2O (R04428, EC 4.2.1.59). Catalysed by 3-hydroxyacyl-[acyl-carrier protein] dehydratase / trans-2-decenoyl-[acyl-carrier protein] isomerase: fabA (YPO1430); 3-hydroxyacyl-[acyl-carrier-protein] dehydratase: fabZ (YPO1055), YPO1454.
4) But-2-enoyl-[acyl-carrier protein] => Butyryl-[acp]. Butyryl-[acp] + NAD+ <=> But-2-enoyl-[acyl-carrier protein] + NADH + H+ (R04429, EC 1.3.1.9). Catalysed by enoyl-[acyl-carrier protein] reductase / trans-2-enoyl-CoA reductase (NAD+): YPO4104.
5) Butyryl-[acp] + Malonyl-[acyl-carrier protein] => 3-Oxohexanoyl-[acp]. Butyryl-[acp] + Malonyl-[acyl-carrier protein] <=> 3-Oxohexanoyl-[acp] + CO2 + Acyl-carrier protein (R04952, EC 2.3.1.179, 2.3.1.41). Catalysed by 3-oxoacyl-[acyl-carrier-protein] synthase I: YPO1455, fabB; 3-oxoacyl-[acyl-carrier-protein] synthase II: fabF.
6) 3-Oxohexanoyl-[acp] => (3R)-3-Hydroxyhexanoyl-[acyl-carrier protein]. (3R)-3-Hydroxyhexanoyl-[acyl-carrier protein] + NADP+ <=> 3-Oxohexanoyl-[acp] + NADPH + H+ (R04953, EC 1.1.1.100). Catalysed by 3-oxoacyl-[acyl-carrier protein] reductase: YPO1456, fabG.
7) (3R)-3-Hydroxyhexanoyl-[acyl-carrier protein] => trans-Hex-2-enoyl-[acp]. (3R)-3-Hydroxyhexanoyl-[acyl-carrier protein] <=> trans-Hex-2-enoyl-[acp] + H2O (R04954, EC 4.2.1.59). Catalysed by 3-hydroxyacyl-[acyl-carrier protein] dehydratase / trans-2-decenoyl-[acyl-carrier protein] isomerase: fabA; 3-hydroxyacyl-[acyl-carrier-protein] dehydratase: fabZ, YPO1454.
8) trans-Hex-2-enoyl-[acp] => Hexanoyl-[acp]. Hexanoyl-[acp] + NAD+ <=> trans-Hex-2-enoyl-[acp] + NADH + H+ (R04955, EC 1.3.1.9). Catalysed by enoyl-[acyl-carrier protein] reductase / trans-2-enoyl-CoA reductase (NAD+): YPO4104.
9) Hexanoyl-[acp] + Malonyl-[acyl-carrier protein] => 3-Oxooctanoyl-[acp]. Hexanoyl-[acp] + Malonyl-[acyl-carrier protein] <=> 3-Oxooctanoyl-[acp] + CO2 + Acyl-carrier protein (R04957, EC 2.3.1.179, 2.3.1.41). Catalysed by 3-oxoacyl-[acyl-carrier-protein] synthase I: YPO1455, fabB; 3-oxoacyl-[acyl-carrier-protein] synthase II: fabF.
10) 3-Oxooctanoyl-[acp] => (3R)-3-Hydroxyoctanoyl-[acyl-carrier protein]. (3R)-3-Hydroxyoctanoyl-[acyl-carrier protein] + NADP+ <=> 3-Oxooctanoyl-[acp] + NADPH + H+ (R04536, EC 1.1.1.100). Catalysed by 3-oxoacyl-[acyl-carrier protein] reductase: YPO1456, fabG.
11) (3R)-3-Hydroxyoctanoyl-[acyl-carrier protein] => trans-Oct-2-enoyl-[acp]. (3R)-3-Hydroxyoctanoyl-[acyl-carrier protein] <=> trans-Oct-2-enoyl-[acp] + H2O (R04537, EC 4.2.1.59). Catalysed by 3-hydroxyacyl-[acyl-carrier protein] dehydratase / trans-2-decenoyl-[acyl-carrier protein] isomerase: fabA; 3-hydroxyacyl-[acyl-carrier-protein] dehydratase: fabZ, YPO1454.
12) trans-Oct-2-enoyl-[acp] => Octanoyl-[acp]. Octanoyl-[acp] + NAD+ <=> trans-Oct-2-enoyl-[acp] + NADH + H+ (R04958, EC 1.3.1.9). Catalysed by enoyl-[acyl-carrier protein] reductase / trans-2-enoyl-CoA reductase (NAD+): YPO4104.
13) Octanoyl-[acp] + Malonyl-[acyl-carrier protein] => 3-Oxodecanoyl-[acp]. Octanoyl-[acp] + Malonyl-[acyl-carrier protein] <=> 3-Oxodecanoyl-[acp] + CO2 + Acyl-carrier protein (R04960, EC 2.3.1.179, 2.3.1.41). Catalysed by 3-oxoacyl-[acyl-carrier-protein] synthase I: YPO1455, fabB; 3-oxoacyl-[acyl-carrier-protein] synthase II: fabF.
14) 3-Oxodecanoyl-[acp] => (3R)-3-Hydroxydecanoyl-[acyl-carrier protein]. (3R)-3-Hydroxydecanoyl-[acyl-carrier protein] + NADP+ <=> 3-Oxodecanoyl-[acp] + NADPH (R04534, EC 1.1.1.100). Catalysed by 3-oxoacyl-[acyl-carrier protein] reductase: YPO1456, fabG.
15) (3R)-3-Hydroxydecanoyl-[acyl-carrier protein] => trans-Dec-2-enoyl-[acp]. (3R)-3-Hydroxydecanoyl-[acyl-carrier protein] <=> trans-Dec-2-enoyl-[acp] + H2O (R04535, EC 4.2.1.59). Catalysed by 3-hydroxyacyl-[acyl-carrier protein] dehydratase / trans-2-decenoyl-[acyl-carrier protein] isomerase: fabA; 3-hydroxyacyl-[acyl-carrier-protein] dehydratase: fabZ, YPO1454.
16) trans-Dec-2-enoyl-[acp] => Decanoyl-[acp]. Decanoyl-[acp] + NAD+ <=> trans-Dec-2-enoyl-[acp] + NADH + H+ (R04961, EC 1.3.1.9). Catalysed by enoyl-[acyl-carrier protein] reductase / trans-2-enoyl-CoA reductase (NAD+): YPO4104.
17) Decanoyl-[acp] + Malonyl-[acyl-carrier protein] => 3-Oxododecanoyl-[acp]. Decanoyl-[acp] + Malonyl-[acyl-carrier protein] <=> 3-Oxododecanoyl-[acp] + CO2 + Acyl-carrier protein (R04963, EC 2.3.1.179, 2.3.1.41). Catalysed by 3-oxoacyl-[acyl-carrier-protein] synthase I: YPO1455, fabB; 3-oxoacyl-[acyl-carrier-protein] synthase II: fabF.
18) 3-Oxododecanoyl-[acp] => (3R)-3-Hydroxydodecanoyl-[acyl-carrier protein]. (3R)-3-Hydroxydodecanoyl-[acyl-carrier protein] + NADP+ <=> 3-Oxododecanoyl-[acp] + NADPH + H+ (R04964, EC 1.1.1.100). Catalysed by 3-oxoacyl-[acyl-carrier protein] reductase: YPO1456, fabG.
19) (3R)-3-Hydroxydodecanoyl-[acyl-carrier protein] => trans-Dodec-2-enoyl-[acp]. (3R)-3-Hydroxydodecanoyl-[acyl-carrier protein] <=> trans-Dodec-2-enoyl-[acp] + H2O (R04965, EC 4.2.1.59). Catalysed by 3-hydroxyacyl-[acyl-carrier protein] dehydratase / trans-2-decenoyl-[acyl-carrier protein] isomerase: fabA; 3-hydroxyacyl-[acyl-carrier-protein] dehydratase: fabZ, YPO1454.
20) trans-Dodec-2-enoyl-[acp] => Dodecanoyl-[acyl-carrier protein]. Dodecanoyl-[acyl-carrier protein] + NAD+ <=> trans-Dodec-2-enoyl-[acp] + NADH + H+ (R04724, EC 1.3.1.9). Catalysed by enoyl-[acyl-carrier protein] reductase / trans-2-enoyl-CoA reductase (NAD+): YPO4104.
21) Dodecanoyl-[acyl-carrier protein] + Malonyl-[acyl-carrier protein] => 3-Oxotetradecanoyl-[acp]. Dodecanoyl-[acyl-carrier protein] + Malonyl-[acyl-carrier protein] <=> 3-Oxotetradecanoyl-[acp] + CO2 + Acyl-carrier protein (R04726, EC 2.3.1.179, 2.3.1.41). Catalysed by 3-oxoacyl-[acyl-carrier-protein] synthase I: YPO1455, fabB; 3-oxoacyl-[acyl-carrier-protein] synthase II: fabF.
22) 3-Oxotetradecanoyl-[acp] => (3R)-3-Hydroxytetradecanoyl-[acyl-carrier protein]. (3R)-3-Hydroxytetradecanoyl-[acyl-carrier protein] + NADP+ <=> 3-Oxotetradecanoyl-[acp] + NADPH + H+ (R04566, EC 1.1.1.100). Catalysed by 3-oxoacyl-[acyl-carrier protein] reductase: YPO1456, fabG.
23) (3R)-3-Hydroxytetradecanoyl-[acyl-carrier protein] => trans-Tetradec-2-enoyl-[acp]. (3R)-3-Hydroxytetradecanoyl-[acyl-carrier protein] <=> trans-Tetradec-2-enoyl-[acp] + H2O (R04568, EC 4.2.1.59). Catalysed by 3-hydroxyacyl-[acyl-carrier protein] dehydratase / trans-2-decenoyl-[acyl-carrier protein] isomerase: fabA; 3-hydroxyacyl-[acyl-carrier-protein] dehydratase: fabZ, YPO1454.
24) trans-Tetradec-2-enoyl-[acp] => Tetradecanoyl-[acp]. Tetradecanoyl-[acp] + NAD+ <=> trans-Tetradec-2-enoyl-[acp] + NADH + H+ (R04966, EC 1.3.1.9). Catalysed by enoyl-[acyl-carrier protein] reductase / trans-2-enoyl-CoA reductase (NAD+): YPO4104.
25) Tetradecanoyl-[acp] + Malonyl-[acyl-carrier protein] => 3-Oxohexadecanoyl-[acp]. Tetradecanoyl-[acp] + Malonyl-[acyl-carrier protein] <=> 3-Oxohexadecanoyl-[acp] + CO2 + Acyl-carrier protein (R04968, EC 2.3.1.179, 2.3.1.41). Catalysed by 3-oxoacyl-[acyl-carrier-protein] synthase I: YPO1455, fabB; 3-oxoacyl-[acyl-carrier-protein] synthase II: fabF.
26) 3-Oxohexadecanoyl-[acp] => (3R)-3-Hydroxypalmitoyl-[acyl-carrier protein]. (3R)-3-Hydroxypalmitoyl-[acyl-carrier protein] + NADP+ <=> 3-Oxohexadecanoyl-[acp] + NADPH + H+ (R04543, EC 1.1.1.100). Catalysed by 3-oxoacyl-[acyl-carrier protein] reductase: YPO1456, fabG.
27) (3R)-3-Hydroxypalmitoyl-[acyl-carrier protein] => trans-Hexadec-2-enoyl-[acp]. (3R)-3-Hydroxypalmitoyl-[acyl-carrier protein] <=> trans-Hexadec-2-enoyl-[acp] + H2O (R04544, EC 4.2.1.59). Catalysed by 3-hydroxyacyl-[acyl-carrier protein] dehydratase / trans-2-decenoyl-[acyl-carrier protein] isomerase: fabA; 3-hydroxyacyl-[acyl-carrier-protein] dehydratase: fabZ, YPO1454.
28) trans-Hexadec-2-enoyl-[acp] => Hexadecanoyl-[acp]. Hexadecanoyl-[acp] + NAD+ <=> trans-Hexadec-2-enoyl-[acp] + NADH + H+ (R04969, EC 1.3.1.9). Catalysed by enoyl-[acyl-carrier protein] reductase / trans-2-enoyl-CoA reductase (NAD+): YPO4104.

beta-Oxidation (module M00087, complete in this genome):
1) Palmitoyl-CoA => trans-Hexadec-2-enoyl-CoA. Palmitoyl-CoA + FAD <=> trans-Hexadec-2-enoyl-CoA + FADH2 (R01279, EC 1.3.99.-). Catalysed by acyl-CoA dehydrogenase: yafH (YPO3244).
2) trans-Hexadec-2-enoyl-CoA <=> (S)-3-Hydroxyhexadecanoyl-CoA. (S)-3-Hydroxyhexadecanoyl-CoA <=> trans-Hexadec-2-enoyl-CoA + H2O (R04738, EC 4.2.1.17). Catalysed by 3-hydroxyacyl-CoA dehydrogenase / enoyl-CoA hydratase / 3-hydroxybutyryl-CoA epimerase: faoA (YPO2747); 3-hydroxyacyl-CoA dehydrogenase / enoyl-CoA hydratase / 3-hydroxybutyryl-CoA epimerase / enoyl-CoA isomerase: fadB (YPO3766).
3) (S)-3-Hydroxyhexadecanoyl-CoA <=> 3-Oxopalmitoyl-CoA. (S)-3-Hydroxyhexadecanoyl-CoA + NAD+ <=> 3-Oxopalmitoyl-CoA + NADH + H+ (R04737, EC 1.1.1.35). Catalysed by 3-hydroxyacyl-CoA dehydrogenase / enoyl-CoA hydratase / 3-hydroxybutyryl-CoA epimerase: faoA; 3-hydroxyacyl-CoA dehydrogenase / enoyl-CoA hydratase / 3-hydroxybutyryl-CoA epimerase / enoyl-CoA isomerase: fadB.
4) 3-Oxopalmitoyl-CoA <=> Tetradecanoyl-CoA + Acetyl-CoA. Tetradecanoyl-CoA + Acetyl-CoA <=> CoA + 3-Oxopalmitoyl-CoA (R03991, EC 2.3.1.16). Catalysed by acetyl-CoA acyltransferase: YPO2746, fadA (YPO3767).
5) Tetradecanoyl-CoA => trans-Tetradec-2-enoyl-CoA. Tetradecanoyl-CoA + FAD <=> trans-Tetradec-2-enoyl-CoA + FADH2 (R03990, EC 1.3.99.-). Catalysed by acyl-CoA dehydrogenase: yafH.
6) trans-Tetradec-2-enoyl-CoA <=> (S)-3-Hydroxytetradecanoyl-CoA. (S)-3-Hydroxytetradecanoyl-CoA <=> trans-Tetradec-2-enoyl-CoA + H2O (R04740, EC 4.2.1.17). Catalysed by 3-hydroxyacyl-CoA dehydrogenase / enoyl-CoA hydratase / 3-hydroxybutyryl-CoA epimerase: faoA; 3-hydroxyacyl-CoA dehydrogenase / enoyl-CoA hydratase / 3-hydroxybutyryl-CoA epimerase / enoyl-CoA isomerase: fadB.
7) (S)-3-Hydroxytetradecanoyl-CoA <=> 3-Oxotetradecanoyl-CoA. (S)-3-Hydroxytetradecanoyl-CoA + NAD+ <=> 3-Oxotetradecanoyl-CoA + NADH (R04739, EC 1.1.1.35). Catalysed by 3-hydroxyacyl-CoA dehydrogenase / enoyl-CoA hydratase / 3-hydroxybutyryl-CoA epimerase: faoA; 3-hydroxyacyl-CoA dehydrogenase / enoyl-CoA hydratase / 3-hydroxybutyryl-CoA epimerase / enoyl-CoA isomerase: fadB.
8) 3-Oxotetradecanoyl-CoA <=> Lauroyl-CoA + Acetyl-CoA. Lauroyl-CoA + Acetyl-CoA <=> CoA + 3-Oxotetradecanoyl-CoA (R03858, EC 2.3.1.16). Catalysed by acetyl-CoA acyltransferase: YPO2746, fadA.
9) Lauroyl-CoA => 2-trans-Dodecenoyl-CoA. Lauroyl-CoA + FAD <=> 2-trans-Dodecenoyl-CoA + FADH2 (R03857, EC 1.3.99.-). Catalysed by acyl-CoA dehydrogenase: yafH.
10) 2-trans-Dodecenoyl-CoA <=> (S)-3-Hydroxydodecanoyl-CoA. (S)-3-Hydroxydodecanoyl-CoA <=> 2-trans-Dodecenoyl-CoA + H2O (R04170, EC 4.2.1.17). Catalysed by 3-hydroxyacyl-CoA dehydrogenase / enoyl-CoA hydratase / 3-hydroxybutyryl-CoA epimerase: faoA; 3-hydroxyacyl-CoA dehydrogenase / enoyl-CoA hydratase / 3-hydroxybutyryl-CoA epimerase / enoyl-CoA isomerase: fadB.
11) (S)-3-Hydroxydodecanoyl-CoA <=> 3-Oxododecanoyl-CoA. (S)-3-Hydroxydodecanoyl-CoA + NAD+ <=> 3-Oxododecanoyl-CoA + NADH + H+ (R04741, EC 1.1.1.35). Catalysed by 3-hydroxyacyl-CoA dehydrogenase / enoyl-CoA hydratase / 3-hydroxybutyryl-CoA epimerase: faoA; 3-hydroxyacyl-CoA dehydrogenase / enoyl-CoA hydratase / 3-hydroxybutyryl-CoA epimerase / enoyl-CoA isomerase: fadB.
12) 3-Oxododecanoyl-CoA <=> Decanoyl-CoA + Acetyl-CoA. Decanoyl-CoA + Acetyl-CoA <=> CoA + 3-Oxododecanoyl-CoA (R04742, EC 2.3.1.16). Catalysed by acetyl-CoA acyltransferase: YPO2746, fadA.
13) Decanoyl-CoA => trans-Dec-2-enoyl-CoA. Decanoyl-CoA + FAD <=> trans-Dec-2-enoyl-CoA + FADH2 (R04754, EC 1.3.99.-). Catalysed by acyl-CoA dehydrogenase: yafH.
14) trans-Dec-2-enoyl-CoA <=> (S)-Hydroxydecanoyl-CoA. (S)-Hydroxydecanoyl-CoA <=> trans-Dec-2-enoyl-CoA + H2O (R04744, EC 4.2.1.17). Catalysed by 3-hydroxyacyl-CoA dehydrogenase / enoyl-CoA hydratase / 3-hydroxybutyryl-CoA epimerase: faoA; 3-hydroxyacyl-CoA dehydrogenase / enoyl-CoA hydratase / 3-hydroxybutyryl-CoA epimerase / enoyl-CoA isomerase: fadB.
15) (S)-Hydroxydecanoyl-CoA <=> 3-Oxodecanoyl-CoA. Reaction R04743. No gene is listed for this step.
16) 3-Oxodecanoyl-CoA <=> Octanoyl-CoA + Acetyl-CoA. Octanoyl-CoA + Acetyl-CoA <=> CoA + 3-Oxodecanoyl-CoA (R03778, EC 2.3.1.16). Catalysed by acetyl-CoA acyltransferase: YPO2746, fadA.
17) Octanoyl-CoA => trans-Oct-2-enoyl-CoA. Octanoyl-CoA + FAD <=> trans-Oct-2-enoyl-CoA + FADH2 (R03777, EC 1.3.99.-). Catalysed by acyl-CoA dehydrogenase: yafH.
18) trans-Oct-2-enoyl-CoA <=> (S)-3-Hydroxyoctanoyl-CoA. (S)-3-Hydroxyoctanoyl-CoA <=> trans-Oct-2-enoyl-CoA + H2O (R04746, EC 4.2.1.17). Catalysed by 3-hydroxyacyl-CoA dehydrogenase / enoyl-CoA hydratase / 3-hydroxybutyryl-CoA epimerase: faoA; 3-hydroxyacyl-CoA dehydrogenase / enoyl-CoA hydratase / 3-hydroxybutyryl-CoA epimerase / enoyl-CoA isomerase: fadB.
19) (S)-3-Hydroxyoctanoyl-CoA <=> 3-Oxooctanoyl-CoA. (S)-3-Hydroxyoctanoyl-CoA + NAD+ <=> 3-Oxooctanoyl-CoA + NADH + H+ (R04745, EC 1.1.1.35). Catalysed by 3-hydroxyacyl-CoA dehydrogenase / enoyl-CoA hydratase / 3-hydroxybutyryl-CoA epimerase: faoA; 3-hydroxyacyl-CoA dehydrogenase / enoyl-CoA hydratase / 3-hydroxybutyryl-CoA epimerase / enoyl-CoA isomerase: fadB.
20) 3-Oxooctanoyl-CoA <=> Hexanoyl-CoA + Acetyl-CoA. Hexanoyl-CoA + Acetyl-CoA <=> CoA + 3-Oxooctanoyl-CoA (R04747, EC 2.3.1.16). Catalysed by acetyl-CoA acyltransferase: YPO2746, fadA.
21) Hexanoyl-CoA => trans-Hex-2-enoyl-CoA. Hexanoyl-CoA + FAD <=> trans-Hex-2-enoyl-CoA + FADH2 (R04751, EC 1.3.99.-). Catalysed by acyl-CoA dehydrogenase: yafH.
22) trans-Hex-2-enoyl-CoA <=> (S)-Hydroxyhexanoyl-CoA. (S)-Hydroxyhexanoyl-CoA <=> trans-Hex-2-enoyl-CoA + H2O (R04749, EC 4.2.1.17). Catalysed by 3-hydroxyacyl-CoA dehydrogenase / enoyl-CoA hydratase / 3-hydroxybutyryl-CoA epimerase: faoA; 3-hydroxyacyl-CoA dehydrogenase / enoyl-CoA hydratase / 3-hydroxybutyryl-CoA epimerase / enoyl-CoA isomerase: fadB.
23) (S)-Hydroxyhexanoyl-CoA <=> 3-Oxohexanoyl-CoA. (S)-Hydroxyhexanoyl-CoA + NAD+ <=> 3-Oxohexanoyl-CoA + NADH + H+ (R04748, EC 1.1.1.35). Catalysed by 3-hydroxyacyl-CoA dehydrogenase / enoyl-CoA hydratase / 3-hydroxybutyryl-CoA epimerase: faoA; 3-hydroxyacyl-CoA dehydrogenase / enoyl-CoA hydratase / 3-hydroxybutyryl-CoA epimerase / enoyl-CoA isomerase: fadB.
24) 3-Oxohexanoyl-CoA <=> Butanoyl-CoA + Acetyl-CoA. Acetyl-CoA + Butanoyl-CoA <=> CoA + 3-Oxohexanoyl-CoA (R01177, EC 2.3.1.16). Catalysed by acetyl-CoA acyltransferase: YPO2746, fadA.
25) Butanoyl-CoA <=> Crotonoyl-CoA. Butanoyl-CoA + FAD <=> FADH2 + Crotonoyl-CoA (R01175, EC 1.3.99.-). Catalysed by acyl-CoA dehydrogenase: yafH.
26) Crotonoyl-CoA <=> (S)-3-Hydroxybutanoyl-CoA. (S)-3-Hydroxybutanoyl-CoA <=> Crotonoyl-CoA + H2O (R03026, EC 4.2.1.17). Catalysed by 3-hydroxyacyl-CoA dehydrogenase / enoyl-CoA hydratase / 3-hydroxybutyryl-CoA epimerase: faoA; 3-hydroxyacyl-CoA dehydrogenase / enoyl-CoA hydratase / 3-hydroxybutyryl-CoA epimerase / enoyl-CoA isomerase: fadB.
27) (S)-3-Hydroxybutanoyl-CoA <=> Acetoacetyl-CoA. (S)-3-Hydroxybutanoyl-CoA + NAD+ <=> Acetoacetyl-CoA + NADH + H+ (R01975, EC 1.1.1.35). Catalysed by 3-hydroxyacyl-CoA dehydrogenase / enoyl-CoA hydratase / 3-hydroxybutyryl-CoA epimerase: faoA; 3-hydroxyacyl-CoA dehydrogenase / enoyl-CoA hydratase / 3-hydroxybutyryl-CoA epimerase / enoyl-CoA isomerase: fadB.
28) Acetoacetyl-CoA <=> Acetyl-CoA. 2 Acetyl-CoA <=> CoA + Acetoacetyl-CoA (R00238, EC 2.3.1.16). Catalysed by acetyl-CoA acyltransferase: YPO2746, fadA.

Fatty acid biosynthesis, initiation (module M00082, complete in this genome):
1) Acetyl-CoA => Malonyl-CoA. ATP + Acetyl-CoA + HCO3- <=> ADP + Orthophosphate + Malonyl-CoA (R00742, EC 6.4.1.2). Catalysed by acetyl-CoA carboxylase, biotin carboxylase subunit: accC (YPO3658); acetyl-CoA carboxylase carboxyl transferase subunit alpha: accA (YPO1060); acetyl-CoA carboxylase carboxyl transferase subunit beta: accD (YPO2768); acetyl-CoA carboxylase biotin carboxyl carrier protein: accB (YPO3659).
2) Malonyl-CoA => Malonyl-[acyl-carrier protein]. Malonyl-CoA + Acyl-carrier protein <=> CoA + Malonyl-[acyl-carrier protein] (R01626, EC 2.3.1.39). Catalysed by [acyl-carrier-protein] S-malonyltransferase: YPO1463, fabD (YPO1598).
3) From the substrate of step 1: Acetyl-CoA => Acetyl-[acyl-carrier protein]. Reaction R01624. No gene is listed for this step.
4) Acetyl-[acyl-carrier protein] + Malonyl-[acyl-carrier protein] => Acetoacetyl-[acp]. Reaction R04355 (YPO1455, fabB, fabF), as in step 1 of module M00083.
* Alternative to steps 3-4: Acetyl-CoA + Malonyl-[acyl-carrier protein] => Acetoacetyl-[acp]. Acetyl-CoA + Malonyl-[acyl-carrier protein] <=> Acetoacetyl-[acp] + CoA + CO2 (R10707, EC 2.3.1.180). Catalysed by 3-oxoacyl-[acyl-carrier-protein] synthase III: fabH (YPO1597).

Further reactions:
* Hexadecanoic acid => Palmitoyl-CoA. ATP + Hexadecanoic acid + CoA <=> AMP + Palmitoyl-CoA + Diphosphate (R01280, EC 6.2.1.3). Catalysed by long-chain-fatty-acid---CoA ligase: YPO0537, fadD (YPO2074).
* Hexadecanoyl-[acp] => 3-Oxostearoyl-[acp]. Hexadecanoyl-[acp] + Malonyl-[acyl-carrier protein] <=> 3-Oxostearoyl-[acp] + Acyl-carrier protein + CO2 (R07762, EC 2.3.1.179, 2.3.1.41). Catalysed by 3-oxoacyl-[acyl-carrier-protein] synthase I: YPO1455, fabB; 3-oxoacyl-[acyl-carrier-protein] synthase II: fabF.
* 3-Oxostearoyl-[acp] => (3R)-3-Hydroxyoctadecanoyl-[acyl-carrier protein]. 3-Oxostearoyl-[acp] + NADPH + H+ <=> (3R)-3-Hydroxyoctadecanoyl-[acyl-carrier protein] + NADP+ (R07763, EC 1.1.1.100). Catalysed by 3-oxoacyl-[acyl-carrier protein] reductase: YPO1456, fabG.
* (3R)-3-Hydroxyoctadecanoyl-[acyl-carrier protein] => (2E)-Octadecenoyl-[acp]. (3R)-3-Hydroxyoctadecanoyl-[acyl-carrier protein] <=> (2E)-Octadecenoyl-[acp] + H2O (R07764, EC 2.3.1.-, 4.2.1.-). Catalysed by 3-hydroxyacyl-[acyl-carrier-protein] dehydratase: fabZ, YPO1454.

Modules complete in this genome:
* beta-Oxidation, acyl-CoA synthesis (M00086)
* Fatty acid biosynthesis, initiation (M00082)
* Fatty acid biosynthesis, elongation (M00083)
* beta-Oxidation (M00087)

Related pathways:
* Citrate cycle (TCA cycle)
